Path2Models BMID000000142115: Polyketide sugar unit biosynthesis
Organism: Pseudomonas stutzeri CCUG 29243
4 reactions and 6 genes.
The model assigns no subsystems; reactions are grouped by the KEGG pathway of their KEGG reaction, so a group may be only a fragment of its pathway. Arrows are two-way because the pipeline did not curate directions.

reaction | equation | compartment | EC | gene rule | PMID
MNXR19172_i: dTDP-6-deoxy-L-talose:NADP+ 4-oxidoreductase | H(+) + dTDP-4-dehydro-6-deoxy-L-mannose(2-) + NADPH ⇌ NADP(+) + dTDP-6-deoxy-beta-L-mannose | intracellular | 1.1.1.133, 1.1.1.134 | A458_04255 or A458_17760 or A458_20995 | -
MNXR20325_i: dTDP-4-dehydro-6-deoxy-D-glucose 3,5-epimerase | dTDP-4-dehydro-6-deoxy-L-mannose(2-) ⇌ dTDP-4-dehydro-6-deoxy-alpha-D-glucose | intracellular | 5.1.3.13 | A458_20990 | -
MNXR5009_i: dTDPglucose 4,6-hydro-lyase | H2O + dTDP-4-dehydro-6-deoxy-alpha-D-glucose ⇌ dTDP-alpha-D-glucose | intracellular | 4.2.1.46 | A458_20980 | -
MNXR31449_i: dTTP:alpha-D-glucose-1-phosphate thymidylyltransferase | H(+) + diphosphate(3-) + dTDP-alpha-D-glucose ⇌ H(+) + dTTP(3-) + alpha-D-glucose 1-phosphate(2-) | intracellular | 2.7.7.24, 2.7.7.33 | A458_20985 | -

Genes: A458_04255, A458_17760, A458_20995, A458_20990, A458_20980, A458_20985